Methane metabolism in Kyrpidia tusciae DSM 2912
Subsystem of KBase model GCF_000092905.1, a genome-scale metabolic model of Kyrpidia tusciae DSM 2912. It holds 5 reactions and 8 genes.
The model file names no subsystems; reactions are grouped by the subsystem or pathway that their identifiers have in BiGG, VMH, KEGG or MetaCyc, so a group may be only a fragment of its pathway.

- H+ + CoM-S-S-CoB + Dihydromethanophenazine → CoM + HTP + Methanophenazine in the cytosol. Coenzyme B:coenzyme M:methanophenazine oxidoreductase (EC 1.8.98.1), encoded by BTUS_RS12525 or BTUS_RS12530 or BTUS_RS12520.
- Phosphoenolpyruvate + Sulfite → (2R)-Phosphosulfolactate in the cytosol. (2R)-O-phospho-3-sulfolactate sulfo-lyase (EC 4.4.1.19), encoded by BTUS_RS08860.
- ATP + D-fructose-6-phosphate ⇌ ADP + H+ + D-fructose-1,6-bisphosphate in the cytosol. ATP:D-fructose-6-phosphate 1-phosphotransferase (EC 2.7.1.11), encoded by BTUS_RS12200.
- H2O + D-fructose-1,6-bisphosphate → Phosphate + D-fructose-6-phosphate in the cytosol. D-Fructose-1,6-bisphosphate 1-phosphohydrolase (EC 3.1.3.11), encoded by BTUS_RS16225.
- D-fructose-1,6-bisphosphate ⇌ Glycerone-phosphate + Glyceraldehyde3-phosphate in the cytosol. D-fructose-1,6-bisphosphate D-glyceraldehyde-3-phosphate-lyase (glycerone-phosphate-forming) (EC 4.1.2.13), encoded by BTUS_RS14360 and BTUS_RS16255.